One subsystem of Silicibacter_pomeroyi_DSS-3_SEED_model (yw595/SEED), a genome-scale metabolic model of Ruegeria pomeroyi: 5 reactions and 4 genes.

1. L-Aspartate:2-oxoglutarate aminotransferase, EC 2.6.1.57
   Oxaloacetate + Pretyrosine ⇌ L-Aspartate + Prephenate  (cytosol)
   Genes: (peg.1878) or (peg.2105) or (peg.3550)

2. Prephenate:NADP+ oxidoreductase(decarboxylating), EC 1.3.1.13
   NADP + Prephenate → NADPH + CO2 + p-hydroxyphenylpyruvate  (cytosol)
   Genes: peg.3549

3. L-Tyrosine:2-oxoglutarate aminotransferase, EC 2.6.1.1, 2.6.1.9
   2-Oxoglutarate + L-Tyrosine ⇌ L-Glutamate + p-hydroxyphenylpyruvate  (cytosol)
   Genes: peg.3550

4. L-Phenylalanine:2-oxoglutarate aminotransferase, EC 2.6.1.1, 2.6.1.9
   2-Oxoglutarate + L-Phenylalanine ⇌ L-Glutamate + Phenylpyruvate  (cytosol)
   Genes: peg.3550

5. Prephenate:NAD+ oxidoreductase(decarboxylating), EC 1.3.1.43
   NAD + Prephenate → NADH + CO2 + p-hydroxyphenylpyruvate  (cytosol)
   Genes: peg.3549

Subsystem: Phenylalanine and Tyrosine Branches from Chorismate